Cysteine and methionine metabolism in an organism or community that the file does not name
Subsystem of BR_LR (itsamit/BovineGut), a genome-scale metabolic model of an organism or community that the file does not name. It holds 36 reactions and 26 genes.
The model file names no subsystems; reactions are grouped by the subsystem or pathway that their identifiers have in BiGG, VMH, KEGG or MetaCyc, so a group may be only a fragment of its pathway.

reaction | equation | compartment | EC | gene rule | PMID
L Cysteine hydrogen sulfide lyase deaminating pyruvate forming | H2O + L-Cysteine => NH3 + Pyruvate + H+ + H2S | c0br | 4.1.99.1, 4.4.1.1, 4.4.1.28 | fig|6666666.1104739.peg.751 or fig|6666666.1104739.peg.719 | -
O4 succinyl L homoserine hydrogen sulfide S 3 amino 3 carboxypropyltransferase | H2S + O-Succinyl-L-homoserine => Succinate + Homocysteine | c0br | 2.5.1.-, 2.5.1.48 | fig|6666666.1104739.peg.854 or fig|6666666.1104739.peg.1229 or fig|6666666.1104739.peg.11 | -
O-Succinyl-L-homoserine succinate-lyase (adding cysteine) | L-Cysteine + O-Succinyl-L-homoserine <=> (2R)-2-azaniumyl-4-{[(2R)-2-azaniumyl-2-carboxylatoethyl]sulfanyl}butanoate + Succinate + H+ | c0br | 2.5.1.48, 4.2.99.9 | - | -
L-cystathionine L-homocysteine-lyase (deaminating; pyruvate-forming) | H2O + (2R)-2-azaniumyl-4-{[(2R)-2-azaniumyl-2-carboxylatoethyl]sulfanyl}butanoate => NH3 + Pyruvate + Homocysteine | c0br | 4.4.1.8 | - | -
5 Methyltetrahydropteroyltri L glutamate L homocysteine S methyltransferase | Homocysteine + 5-Methyltetrahydropteroyltri-L-glutamate <=> L-Methionine + Tetrahydropteroyltri-L-glutamate | c0br | 2.1.1.14 | fig|6666666.1104739.peg.233 | -
ATP L methionine S adenosyltransferase | H2O + ATP + L-Methionine => Phosphate + PPi + S-Adenosyl-L-methionine + H+ | c0br | 2.5.1.6 | fig|6666666.1104739.peg.740 or fig|6666666.1104739.peg.800 or fig|6666666.1104739.peg.1231 | -
S-adenosyl-L-methionine:premithramycin-A3' C-methyltransferase | S-Adenosyl-L-methionine => S-Adenosyl-homocysteine + H+ | c0br | 2.1.1.- | - | -
S-Adenosyl-L-homocysteine homocysteinylribohydrolase | H2O + S-Adenosyl-homocysteine <=> Adenine + S-Ribosylhomocysteine | c0br | 3.2.2.9 | (fig|6666666.1104739.peg.993) and (fig|6666666.1104739.peg.993) | -
Methylthioadenosine methylthioribohydrolase | 5-Methylthioadenosine + H2O <=> Adenine + 5-Methylthio-D-ribose | c0br | 3.2.2.16, 3.2.2.9 | (fig|6666666.1104739.peg.993) and (fig|6666666.1104739.peg.993) | -
S-methyl-5'-thioadenosine:phosphate S-methyl-5-thio-alpha-D-ribosyl-transferase | Phosphate + 5-Methylthioadenosine <=> methylthioribose-1-phosphate + Adenine | c0br | 2.4.2.28 | - | -
5-Methylthio-5-deoxy-D-ribose-1-phosphate ketol-isomerase | methylthioribose-1-phosphate <=> methylthioribulose-1-phosphate | c0br | 5.3.1.23 | - | -
5-Methyltetrahydrofolate:L-homocysteine S-methyltransferase | L-Methionine + Tetrahydrofolate <=> Homocysteine + 5-Methyltetrahydrofolate | c0br | 2.1.1.13 | unknown gene | -
L-methionine methanethiol-lyase (deaminating;2-oxobutanoate-forming) | H2O + L-Methionine => MTTL + NH3 + 2-Oxobutyrate | c0br | 4.4.1.11 | - | -
O acetyl L homoserine hydrogen sulfide S 3 amino 3 carboxypropyltransferase | H2S + O-Acetyl-L-homoserine => Acetate + Homocysteine | c0br | 2.5.1.49, 4.2.99.10 | fig|6666666.1104739.peg.854 or fig|6666666.1104739.peg.1229 or fig|6666666.1104739.peg.11 | -
Acetyl-CoA:L-homoserine O-acetyltransferase | Acetyl-CoA + L-Homoserine => CoA + O-Acetyl-L-homoserine | c0br | 2.3.1.31 | fig|6666666.1104739.peg.311 | -
O acetyl L homoserine acetate lyase L homocysteine forming | H2S2O3 + O-Acetyl-L-homoserine + trdrd => Sulfite + Acetate + H+ + Homocysteine + trdox | c0br | - | fig|6666666.1104739.peg.11 or fig|6666666.1104739.peg.1229 or fig|6666666.1104739.peg.854 | -
3-Mercaptolactate:NAD+ oxidoreductase | 3-Mercaptolactate + NAD <=> Mercaptopyruvate + NADH + H+ | c0br | 1.1.1.27 | fig|6666666.1104739.peg.590 | -
Succinyl-CoA:L-homoserine O-succinyltransferase | Succinyl-CoA + L-Homoserine => CoA + O-Succinyl-L-homoserine | c0br | 2.3.1.46 | fig|6666666.1104739.peg.1406 | -
S-Adenosylmethioninamine:putrescine 3-aminopropyltransferase | S-Adenosylmethioninamine + Putrescine <=> H+ + 5-Methylthioadenosine + Spermidine | c0br | 2.5.1.16 | - | -
Methylthioadenosine methylthioribohydrolase | 5-Methylthioadenosine + H2O <=> Adenine + 5-Methylthio-D-ribose | c0lr | 3.2.2.16, 3.2.2.9 | (fig|6666666.1104740.peg.318) and (fig|6666666.1104740.peg.318) | -
S-Adenosyl-L-homocysteine homocysteinylribohydrolase | H2O + S-Adenosyl-homocysteine <=> Adenine + S-Ribosylhomocysteine | c0lr | 3.2.2.9 | (fig|6666666.1104740.peg.318) and (fig|6666666.1104740.peg.318) | -
Acetyl-CoA:L-homoserine O-acetyltransferase | Acetyl-CoA + L-Homoserine => CoA + O-Acetyl-L-homoserine | c0lr | 2.3.1.31 | fig|6666666.1104740.peg.1513 | -
O acetyl L homoserine acetate lyase L homocysteine forming | O-Acetyl-L-homoserine + H2S2O3 + trdrd => Acetate + H+ + Sulfite + Homocysteine + trdox | c0lr | - | fig|6666666.1104740.peg.1876 | -
S-Adenosyl-L-homocysteine hydrolase | H2O + S-Adenosyl-homocysteine <=> Homocysteine + Adenosine | c0lr | 3.3.1.1 | fig|6666666.1104740.peg.36 or fig|6666666.1104740.peg.1889 or fig|6666666.1104740.peg.2172 | -
5-Methyltetrahydrofolate:L-homocysteine S-methyltransferase | 5-Methyltetrahydrofolate + Homocysteine <=> L-Methionine + Tetrahydrofolate | c0lr | 2.1.1.13 | unknown gene | -
ATP L methionine S adenosyltransferase | H2O + ATP + L-Methionine => Phosphate + PPi + S-Adenosyl-L-methionine + H+ | c0lr | 2.5.1.6 | fig|6666666.1104740.peg.1496 | -
2-keto-4-methylthiobutyrate transamination | 4-methylthio 2-oxobutyrate + L-Glutamate <=> 2-Oxoglutarate + L-Methionine | c0lr | 2.6.1.5, 2.6.1.57 | fig|6666666.1104740.peg.433 | -
O acetyl L homoserine hydrogen sulfide S 3 amino 3 carboxypropyltransferase | O-Acetyl-L-homoserine => Acetate + Homocysteine | c0lr | 2.5.1.49, 4.2.99.10 | fig|6666666.1104740.peg.1876 | -
3-Mercaptolactate:NAD+ oxidoreductase | 3-Mercaptolactate + NAD <=> Mercaptopyruvate + NADH + H+ | c0lr | 1.1.1.27 | fig|6666666.1104740.peg.2034 or fig|6666666.1104740.peg.1623 | -
Succinyl-CoA:L-homoserine O-succinyltransferase | Succinyl-CoA + L-Homoserine => CoA + O-Succinyl-L-homoserine | c0lr | 2.3.1.46 | fig|6666666.1104740.peg.727 or fig|6666666.1104740.peg.564 | -
O4 succinyl L homoserine hydrogen sulfide S 3 amino 3 carboxypropyltransferase | O-Succinyl-L-homoserine + H2S => Succinate + Homocysteine | c0lr | 2.5.1.-, 2.5.1.48 | fig|6666666.1104740.peg.1876 | - Closed in the default model.
O-Succinyl-L-homoserine succinate-lyase (adding cysteine) | L-Cysteine + O-Succinyl-L-homoserine <=> (2R)-2-azaniumyl-4-{[(2R)-2-azaniumyl-2-carboxylatoethyl]sulfanyl}butanoate + Succinate + H+ | c0lr | 2.5.1.48, 4.2.99.9 | - | -
L-cystathionine L-homocysteine-lyase (deaminating; pyruvate-forming) | H2O + (2R)-2-azaniumyl-4-{[(2R)-2-azaniumyl-2-carboxylatoethyl]sulfanyl}butanoate => NH3 + Pyruvate + Homocysteine | c0lr | 4.4.1.8 | - | -
acetyl-CoA:L-serine O-acetyltransferase | Acetyl-CoA + L-Serine => CoA + O-Acetyl-L-serine | c0lr | 2.3.1.30 | - | -
O3 acetyl L serine hydrogen sulfide 2 amino 2 carboxyethyltransferase | H2S + O-Acetyl-L-serine => Acetate + L-Cysteine | c0lr | 2.5.1.47, 2.5.1.65 | fig|6666666.1104740.peg.563 | -
O-phospho-L-serine:hydrogen-sulfide 2-amino-2-carboxyethyltransferase | H+ + phosphoserine + H2S => Phosphate + L-Cysteine | c0lr | 2.5.1.65 | - | -

Genes: fig|6666666.1104739.peg.993, fig|6666666.1104739.peg.854, fig|6666666.1104739.peg.1229, fig|6666666.1104739.peg.11, fig|6666666.1104739.peg.233, fig|6666666.1104739.peg.751, fig|6666666.1104739.peg.719, fig|6666666.1104739.peg.740, fig|6666666.1104739.peg.800, fig|6666666.1104739.peg.1231, fig|6666666.1104739.peg.311, fig|6666666.1104739.peg.590, fig|6666666.1104739.peg.1406, fig|6666666.1104740.peg.318, fig|6666666.1104740.peg.563, fig|6666666.1104740.peg.1876, fig|6666666.1104740.peg.1496, fig|6666666.1104740.peg.1513, fig|6666666.1104740.peg.2034, fig|6666666.1104740.peg.1623, fig|6666666.1104740.peg.433, fig|6666666.1104740.peg.36, fig|6666666.1104740.peg.1889, fig|6666666.1104740.peg.2172, fig|6666666.1104740.peg.727, fig|6666666.1104740.peg.564